One subsystem of TBepi2057 (joshamilton/Hamilton_acI_2017), a genome-scale metabolic model of an organism or community that the file does not name: 5 reactions and 5 genes.
The model file names no subsystems; reactions are grouped by the subsystem or pathway that their identifiers have in BiGG, VMH, KEGG or MetaCyc, so a group may be only a fragment of its pathway.

- Pyridoxamine phosphate -> Pyridoxal phosphate in the cytosol. Pyridoxamine-5'-phosphate:oxygen oxidoreductase (deaminating) (EC 1.4.3.5), encoded by TBepi2057_CDS_1093.
- Glyceraldehyde3-phosphate + D-Ribulose5-phosphate -> Pyridoxal phosphate in the cytosol. rxn05144, encoded by TBepi2057_CDS_1365 or TBepi2057_CDS_400.
- D-Erythrose4-phosphate -> 4-Phosphoerythronate in the cytosol. D-erythrose 4-phosphate:NAD+ oxidoreductase (EC 1.2.1.72), encoded by TBepi2057_CDS_1263.
- Pyridoxine phosphate -> Pyridoxal phosphate in the cytosol. Pyridoxine 5-phosphate:oxygen oxidoreductase (deaminating) (EC 1.4.3.5), encoded by TBepi2057_CDS_1093.
- 4-(Phosphonooxy)-threonine <-> 2-Oxo-3-hydroxy-4-phosphobutanoate in the cytosol. O-Phospho-4-hydroxy-L-threonine:2-oxoglutarate aminotransferase (EC 2.6.1.52), encoded by TBepi2057_CDS_1092.

Genes: TBepi2057_CDS_1093, TBepi2057_CDS_1365, TBepi2057_CDS_400, TBepi2057_CDS_1263, TBepi2057_CDS_1092

Subsystem: Vitamin B6 metabolism